iYL1228 strain model KP7362: Valine, Leucine, and Isoleucine Metabolism
Organism: Klebsiella pneumoniae strain KP7362
18 reactions and 21 genes.

- H+ + 2 Pyruvate → (S)-2-Acetolactate + CO2 in the cytosol. Acetolactate synthase (EC 2.2.1.6), encoded by (ilvN [KPN_04073] and ilvB [KPN_04074]) or (ilvM [KPN_04268] and ilvG [KPN_04267]) or (ilvI [KPN_00082] and ilvH [KPN_00083]).
- (R)-2,3-Dihydroxy-3-methylbutanoate + NADP+ ⇌ (S)-2-Acetolactate + H+ + NADPH in the cytosol. Ketol-acid reductoisomerase (2,3-dihydroxy-3-methylbutanoate) (EC 1.1.1.383, 1.1.1.86), encoded by ilvC [KPN_04273].
- (R)-2,3-Dihydroxy-3-methylbutanoate → 3-Methyl-2-oxobutanoate + H2O in the cytosol. Dihydroxy-acid dehydratase (2,3-dihydroxy-3-methylbutanoate) (EC 4.2.1.9), encoded by ilvD [KPN_04270].
- 3-Methyl-2-oxobutanoate + Acetyl-CoA + H2O → 3-Carboxy-3-hydroxy-4-methylpentanoate + CoA + H+ in the cytosol. 2-isopropylmalate synthase (EC 2.3.3.13), encoded by leuA [KPN_00080] or KPN_03016.
- 2-Isopropylmaleate + H2O ⇌ 3-Carboxy-3-hydroxy-4-methylpentanoate in the cytosol. 2-isopropylmalate hydratase (EC 4.2.1.33), encoded by leuC [KPN_00078] and leuD [KPN_00077].
- 2-Oxoglutarate + L-Valine ⇌ 3-Methyl-2-oxobutanoate + L-Glutamate in the cytosol. Valine transaminase (EC 2.6.1.42, 2.6.1.6), encoded by ilvE [KPN_04269].
- 2-Oxoglutarate + L-Isoleucine ⇌ (S)-3-Methyl-2-oxopentanoate + L-Glutamate in the cytosol. Isoleucine transaminase (EC 2.6.1.42), encoded by ilvE [KPN_04269].
- 4-Methyl-2-oxopentanoate + L-Glutamate → 2-Oxoglutarate + L-Leucine in the cytosol. Leucine transaminase (irreversible) (EC 2.6.1.42, 2.6.1.6, 2.6.1.67), encoded by KPN_01365 or tyrB [KPN_04441] or ilvE [KPN_04269].
- 3-Carboxy-2-hydroxy-4-methylpentanoate + NAD+ → 3-Carboxy-4-methyl-2-oxopentanoate + H+ + NADH in the cytosol. 3-isopropylmalate dehydrogenase (EC 1.1.1.85), encoded by leuB [KPN_00079].
- 3-Carboxy-4-methyl-2-oxopentanoate + H+ → 4-Methyl-2-oxopentanoate + CO2 in the cytosol. 2-Oxo-4-methyl-3-carboxypentanoate decarboxylation (EC 1.1.1.85), encoded by leuB [KPN_00079].
- 3-Carboxy-2-hydroxy-4-methylpentanoate ⇌ 2-Isopropylmaleate + H2O in the cytosol. 3-isopropylmalate dehydratase (EC 4.2.1.33), encoded by leuC [KPN_00078] and leuD [KPN_00077].
- L-Threonine → 2-Oxobutanoate + Ammonium in the cytosol. L-threonine deaminase (EC 4.3.1.19), encoded by tdcB [KPN_02295] or sdaB [KPN_03140] or ilvA [KPN_04271] or sdaA [KPN_02330].
- 2-Oxobutanoate + H+ + Pyruvate → (S)-2-Aceto-2-hydroxybutanoate + CO2 in the cytosol. 2-aceto-2-hydroxybutanoate synthase (EC 2.2.1.6), encoded by (ilvI [KPN_00082] and ilvH [KPN_00083]) or (ilvN [KPN_04073] and ilvB [KPN_04074]).
- (S)-2-Aceto-2-hydroxybutanoate + H+ + NADPH ⇌ (R)-2,3-Dihydroxy-3-methylpentanoate + NADP+ in the cytosol. Ketol-acid reductoisomerase (2-Acetolactate) (EC 1.1.1.86), encoded by ilvC [KPN_04273].
- (R)-2,3-Dihydroxy-3-methylpentanoate → (S)-3-Methyl-2-oxopentanoate + H2O in the cytosol. Dihydroxy-acid dehydratase (2,3-dihydroxy-3-methylpentanoate) (EC 4.2.1.9), encoded by ilvD [KPN_04270].
- 2-Oxobutanoate + Hydroxy ethyl Thiamin diphosphate → (S)-2-Aceto-2-hydroxybutanoate + Thiamine diphosphate in the cytosol. Isoleucine biosynthesi step i, encoded by (ilvG [KPN_04267] and ilvM [KPN_04268]) or (ilvI [KPN_00082] and ilvH [KPN_00083]) or (ilvN [KPN_04073] and ilvB [KPN_04074]).
- H+ + Pyruvate + Thiamine diphosphate → CO2 + Hydroxy ethyl Thiamin diphosphate in the cytosol. Acetolactate synthase (EC 2.2.1.6), no gene assigned.
- 2-Hydroxy-3-oxopropanoate + H+ + NADH ⇌ (R)-Glycerate + NAD+ in the cytosol. Tartronate semialdehyde reductase (EC 1.1.1, 1.1.1.60), encoded by garR [KPN_03537].

Genes: ilvI, ilvH, ilvN, ilvB, ilvM, ilvG, ilvD, ilvE, leuB, leuC, leuD, leuA, KPN_03016, ilvC, KPN_01365, tyrB, tdcB, sdaB, ilvA, sdaA, garR